Path2Models BMID000000140295: Isoquinoline alkaloid biosynthesis
Organism: Eubacterium rectale (strain ATCC 33656 / VPI 0990)
2 reactions and 2 genes.
The model assigns no subsystems; reactions are grouped by the KEGG pathway of their KEGG reaction, so a group may be only a fragment of its pathway. Arrows are two-way because the pipeline did not curate directions.

1. L-tyrosine:2-oxoglutarate aminotransferase, EC 2.6.1.1, 2.6.1.5, 2.6.1.57, 2.6.1.9
   2-oxoglutarate + L-tyrosine zwitterion ⇌ 3-(4-hydroxyphenyl)pyruvate + L-glutamate  (intracellular)
   Genes: EUBREC_0560 or EUBREC_1390

2. L-Tyrosine:oxygen oxidoreductase (deaminating), EC 1.4.3.2
   H(+) + H2O + dioxygen + L-tyrosine zwitterion ⇌ H(+) + NH4(+) + 3-(4-hydroxyphenyl)pyruvate + hydrogen peroxide  (intracellular)
   Genes: EUBREC_0560 or EUBREC_1390